# De Novo Triacylglycerol Biosynthesis TG(i-21:0/i-16:0/i-22:0) (SMP0104148, PW105188)

Organism: Mus musculus
Category: Metabolite Pathway / Metabolic
Propagated by homology from SMP0041373

## Summary
A triglyceride (TG, triacylglycerol, TAG, or triacylglyceride) is an ester derived from glycerol and three fatty acids. Triglycerides are the main constituents of body fat in humans and other animals, as well as vegetable fat. They are also present in the blood to enable the bidirectional transference of adipose fat and blood glucose from the liver, and are a major component of human skin oils (Wikipedia). De novo biosynthesis of triglycerides is also known as the phosphatidic acid pathway, and it is mainly associated with the liver and adipose tissue. All membrane-localized enzymes are coloured dark green in the image. First, dihydroxyacetone phosphate (or glycerone phosphate) from glycolysis is used by the cytosolic enzyme glycerol-3-phosphate dehydrogenase [NAD(+)] to synthesize sn-glycerol 3-phosphate. Second, the mitochondrial outer membrane enzyme glycerol-3-phosphate acyltransferase esterifies an acyl-group to the sn-1 position of sn-glycerol 3-phosphate to form 1-acyl-sn-glycerol 3-phosphate (lysophosphatidic acid or LPA). The next three steps are localized to the endoplasmic reticulum membrane. The enzyme 1-acyl-sn-glycerol-3-phosphate acyltransferase converts LPA into phosphatidic acid (1,2-diacyl-sn-glycerol 3-phosphate) by esterifying an acyl-group to the sn-2 position of the glycerol backbone. Next, magnesium-dependent phosphatidate phosphatase catalyzes the conversion of phosphatidic acid into diacylglycerol. Last, the enzyme diacylglycerol O-acyltransferase synthesizes triacylglycerol from diacylglycerol and a fatty acyl-CoA.

## Proteins
Diacylglycerol O-acyltransferase 1 (Dgat1, Q9Z2A7); Glycerol-3-phosphate acyltransferase 1, mitochondrial (Gpam, Q61586); Phosphatidate phosphatase LPIN1 (Lpin1, Q91ZP3); 1-acyl-sn-glycerol-3-phosphate acyltransferase beta (Agpat2, Q8K3K7); Glycerol-3-phosphate dehydrogenase [NAD(+)], cytoplasmic (Gpd1, P13707)

## Metabolites
Coenzyme A; DG(i-21:0/i-16:0/0:0); Dihydroxyacetone phosphate; Glycerol 3-phosphate; Hydrogen Ion; Isodocosanoyl-CoA; Isoheneicosanoyl-CoA; Isohexadecanoyl-CoA; LPA(i-21:0/0:0); NAD; NADH; PA(i-21:0/i-16:0); Phosphate; TG(i-21:0/i-16:0/i-22:0); Water

## Reactions
1. NADH + Dihydroxyacetone phosphate + Hydrogen Ion => NAD + Glycerol 3-phosphate; enzyme: Glycerol-3-phosphate dehydrogenase [NAD(+)], cytoplasmic (Gpd1)
2. Isoheneicosanoyl-CoA + Glycerol 3-phosphate => Coenzyme A + LPA(i-21:0/0:0); enzyme: Glycerol-3-phosphate acyltransferase 1, mitochondrial (Gpam)
3. Transport: LPA(i-21:0/0:0) [Mitochondrial Outer Membrane] => LPA(i-21:0/0:0) [Endoplasmic Reticulum Membrane]
4. Isohexadecanoyl-CoA + LPA(i-21:0/0:0) => Coenzyme A + PA(i-21:0/i-16:0); enzyme: 1-acyl-sn-glycerol-3-phosphate acyltransferase beta (Agpat2)
5. PA(i-21:0/i-16:0) + Water => DG(i-21:0/i-16:0/0:0) + Phosphate; enzyme: Phosphatidate phosphatase LPIN1 (Lpin1)
6. DG(i-21:0/i-16:0/0:0) + Isodocosanoyl-CoA => Coenzyme A + TG(i-21:0/i-16:0/i-22:0); enzyme: Diacylglycerol O-acyltransferase 1 (Dgat1)

## Linked pathways
Glycolysis via Dihydroxyacetone phosphate

## References
PMID 8944226, PMID 3027100, PMID 3755721, PMID 3015943, PMID 11792863, PMID 11138012, PMID 16141072